Pathway: Fatty acid metabolism - Zootermopsis nevadensis (dampwood termite)
KEGG pathway zne01212
Organism: Zootermopsis nevadensis (dampwood termite) (Eukaryotes > Animals > Insects > other Insecta)
Genes are placed on KEGG's reference pathway by orthology. The organism may not use every step.
Class: Pathway map

## Fatty acid biosynthesis, elongation (module M00083, complete in this genome)
Step 1: Acetyl-[acyl-carrier protein] + Malonyl-[acyl-carrier protein] => Acetoacetyl-[acp]. Acetyl-[acyl-carrier protein] + Malonyl-[acyl-carrier protein] <=> Acetoacetyl-[acp] + CO2 + Acyl-carrier protein (R04355, EC 2.3.1.179, 2.3.1.85). Catalysed by fatty acid synthase, animal type: 110830700, 110834624, 110834625, FASN1 (110836042), 110837190, 110841318; 3-oxoacyl-[acyl-carrier-protein] synthase II: 110834633, 110838514.
Step 2: Acetoacetyl-[acp] => (3R)-3-Hydroxybutanoyl-[acyl-carrier protein]. (3R)-3-Hydroxybutanoyl-[acyl-carrier protein] + NADP+ <=> Acetoacetyl-[acp] + NADPH + H+ (R04533, EC 2.3.1.85). Catalysed by fatty acid synthase, animal type: 110830700, 110834624, 110834625, FASN1, 110837190, 110841318.
Step 3: (3R)-3-Hydroxybutanoyl-[acyl-carrier protein] => But-2-enoyl-[acyl-carrier protein]. (3R)-3-Hydroxybutanoyl-[acyl-carrier protein] <=> But-2-enoyl-[acyl-carrier protein] + H2O (R04428, EC 2.3.1.85, 4.2.1.-). Catalysed by fatty acid synthase, animal type: 110830700, 110834624, 110834625, FASN1, 110837190, 110841318; 3-hydroxyacyl-thioester dehydratase, animal type: 110838928.
Step 4: But-2-enoyl-[acyl-carrier protein] => Butyryl-[acp]. Butyryl-[acp] + NADP+ <=> But-2-enoyl-[acyl-carrier protein] + NADPH + H+ (R04430, EC 2.3.1.85, 1.3.1.-). Catalysed by fatty acid synthase, animal type: 110830700, 110834624, 110834625, FASN1, 110837190, 110841318; mitochondrial enoyl-[acyl-carrier protein] reductase / trans-2-enoyl-CoA reductase: 110829748.
Step 5: Butyryl-[acp] + Malonyl-[acyl-carrier protein] => 3-Oxohexanoyl-[acp]. Butyryl-[acp] + Malonyl-[acyl-carrier protein] <=> 3-Oxohexanoyl-[acp] + CO2 + Acyl-carrier protein (R04952, EC 2.3.1.179, 2.3.1.85). Catalysed by fatty acid synthase, animal type: 110830700, 110834624, 110834625, FASN1, 110837190, 110841318; 3-oxoacyl-[acyl-carrier-protein] synthase II: 110834633, 110838514.
Step 6: 3-Oxohexanoyl-[acp] => (3R)-3-Hydroxyhexanoyl-[acyl-carrier protein]. (3R)-3-Hydroxyhexanoyl-[acyl-carrier protein] + NADP+ <=> 3-Oxohexanoyl-[acp] + NADPH + H+ (R04953, EC 2.3.1.85). Catalysed by fatty acid synthase, animal type: 110830700, 110834624, 110834625, FASN1, 110837190, 110841318.
Step 7: (3R)-3-Hydroxyhexanoyl-[acyl-carrier protein] => trans-Hex-2-enoyl-[acp]. (3R)-3-Hydroxyhexanoyl-[acyl-carrier protein] <=> trans-Hex-2-enoyl-[acp] + H2O (R04954, EC 2.3.1.85, 4.2.1.-). Catalysed by fatty acid synthase, animal type: 110830700, 110834624, 110834625, FASN1, 110837190, 110841318; 3-hydroxyacyl-thioester dehydratase, animal type: 110838928.
Step 8: trans-Hex-2-enoyl-[acp] => Hexanoyl-[acp]. Hexanoyl-[acp] + NADP+ <=> trans-Hex-2-enoyl-[acp] + NADPH + H+ (R04956, EC 2.3.1.85, 1.3.1.-). Catalysed by fatty acid synthase, animal type: 110830700, 110834624, 110834625, FASN1, 110837190, 110841318; mitochondrial enoyl-[acyl-carrier protein] reductase / trans-2-enoyl-CoA reductase: 110829748.
Step 9: Hexanoyl-[acp] + Malonyl-[acyl-carrier protein] => 3-Oxooctanoyl-[acp]. Hexanoyl-[acp] + Malonyl-[acyl-carrier protein] <=> 3-Oxooctanoyl-[acp] + CO2 + Acyl-carrier protein (R04957, EC 2.3.1.179, 2.3.1.85). Catalysed by fatty acid synthase, animal type: 110830700, 110834624, 110834625, FASN1, 110837190, 110841318; 3-oxoacyl-[acyl-carrier-protein] synthase II: 110834633, 110838514.
Step 10: 3-Oxooctanoyl-[acp] => (3R)-3-Hydroxyoctanoyl-[acyl-carrier protein]. (3R)-3-Hydroxyoctanoyl-[acyl-carrier protein] + NADP+ <=> 3-Oxooctanoyl-[acp] + NADPH + H+ (R04536, EC 2.3.1.85). Catalysed by fatty acid synthase, animal type: 110830700, 110834624, 110834625, FASN1, 110837190, 110841318.
Step 11: (3R)-3-Hydroxyoctanoyl-[acyl-carrier protein] => trans-Oct-2-enoyl-[acp]. (3R)-3-Hydroxyoctanoyl-[acyl-carrier protein] <=> trans-Oct-2-enoyl-[acp] + H2O (R04537, EC 2.3.1.85, 4.2.1.-). Catalysed by fatty acid synthase, animal type: 110830700, 110834624, 110834625, FASN1, 110837190, 110841318; 3-hydroxyacyl-thioester dehydratase, animal type: 110838928.
Step 12: trans-Oct-2-enoyl-[acp] => Octanoyl-[acp]. Octanoyl-[acp] + NADP+ <=> trans-Oct-2-enoyl-[acp] + NADPH + H+ (R04959, EC 2.3.1.85, 1.3.1.-). Catalysed by fatty acid synthase, animal type: 110830700, 110834624, 110834625, FASN1, 110837190, 110841318; mitochondrial enoyl-[acyl-carrier protein] reductase / trans-2-enoyl-CoA reductase: 110829748.
Step 13: Octanoyl-[acp] + Malonyl-[acyl-carrier protein] => 3-Oxodecanoyl-[acp]. Octanoyl-[acp] + Malonyl-[acyl-carrier protein] <=> 3-Oxodecanoyl-[acp] + CO2 + Acyl-carrier protein (R04960, EC 2.3.1.179, 2.3.1.85). Catalysed by fatty acid synthase, animal type: 110830700, 110834624, 110834625, FASN1, 110837190, 110841318; 3-oxoacyl-[acyl-carrier-protein] synthase II: 110834633, 110838514.
Step 14: 3-Oxodecanoyl-[acp] => (3R)-3-Hydroxydecanoyl-[acyl-carrier protein]. (3R)-3-Hydroxydecanoyl-[acyl-carrier protein] + NADP+ <=> 3-Oxodecanoyl-[acp] + NADPH (R04534, EC 2.3.1.85). Catalysed by fatty acid synthase, animal type: 110830700, 110834624, 110834625, FASN1, 110837190, 110841318.
Step 15: (3R)-3-Hydroxydecanoyl-[acyl-carrier protein] => trans-Dec-2-enoyl-[acp]. (3R)-3-Hydroxydecanoyl-[acyl-carrier protein] <=> trans-Dec-2-enoyl-[acp] + H2O (R04535, EC 2.3.1.85, 4.2.1.-). Catalysed by fatty acid synthase, animal type: 110830700, 110834624, 110834625, FASN1, 110837190, 110841318; 3-hydroxyacyl-thioester dehydratase, animal type: 110838928.
Step 16: trans-Dec-2-enoyl-[acp] => Decanoyl-[acp]. Decanoyl-[acp] + NADP+ <=> trans-Dec-2-enoyl-[acp] + NADPH + H+ (R04962, EC 2.3.1.85, 1.3.1.-). Catalysed by fatty acid synthase, animal type: 110830700, 110834624, 110834625, FASN1, 110837190, 110841318; mitochondrial enoyl-[acyl-carrier protein] reductase / trans-2-enoyl-CoA reductase: 110829748.
Step 17: Decanoyl-[acp] + Malonyl-[acyl-carrier protein] => 3-Oxododecanoyl-[acp]. Decanoyl-[acp] + Malonyl-[acyl-carrier protein] <=> 3-Oxododecanoyl-[acp] + CO2 + Acyl-carrier protein (R04963, EC 2.3.1.179, 2.3.1.85). Catalysed by fatty acid synthase, animal type: 110830700, 110834624, 110834625, FASN1, 110837190, 110841318; 3-oxoacyl-[acyl-carrier-protein] synthase II: 110834633, 110838514.
Step 18: 3-Oxododecanoyl-[acp] => (3R)-3-Hydroxydodecanoyl-[acyl-carrier protein]. (3R)-3-Hydroxydodecanoyl-[acyl-carrier protein] + NADP+ <=> 3-Oxododecanoyl-[acp] + NADPH + H+ (R04964, EC 2.3.1.85). Catalysed by fatty acid synthase, animal type: 110830700, 110834624, 110834625, FASN1, 110837190, 110841318.
Step 19: (3R)-3-Hydroxydodecanoyl-[acyl-carrier protein] => trans-Dodec-2-enoyl-[acp]. (3R)-3-Hydroxydodecanoyl-[acyl-carrier protein] <=> trans-Dodec-2-enoyl-[acp] + H2O (R04965, EC 2.3.1.85, 4.2.1.-). Catalysed by fatty acid synthase, animal type: 110830700, 110834624, 110834625, FASN1, 110837190, 110841318; 3-hydroxyacyl-thioester dehydratase, animal type: 110838928.
Step 20: trans-Dodec-2-enoyl-[acp] => Dodecanoyl-[acyl-carrier protein]. Dodecanoyl-[acyl-carrier protein] + NADP+ <=> trans-Dodec-2-enoyl-[acp] + NADPH + H+ (R04725, EC 2.3.1.85, 1.3.1.-). Catalysed by fatty acid synthase, animal type: 110830700, 110834624, 110834625, FASN1, 110837190, 110841318; mitochondrial enoyl-[acyl-carrier protein] reductase / trans-2-enoyl-CoA reductase: 110829748.
Step 21: Dodecanoyl-[acyl-carrier protein] + Malonyl-[acyl-carrier protein] => 3-Oxotetradecanoyl-[acp]. Dodecanoyl-[acyl-carrier protein] + Malonyl-[acyl-carrier protein] <=> 3-Oxotetradecanoyl-[acp] + CO2 + Acyl-carrier protein (R04726, EC 2.3.1.179, 2.3.1.85). Catalysed by fatty acid synthase, animal type: 110830700, 110834624, 110834625, FASN1, 110837190, 110841318; 3-oxoacyl-[acyl-carrier-protein] synthase II: 110834633, 110838514.
Step 22: 3-Oxotetradecanoyl-[acp] => (3R)-3-Hydroxytetradecanoyl-[acyl-carrier protein]. (3R)-3-Hydroxytetradecanoyl-[acyl-carrier protein] + NADP+ <=> 3-Oxotetradecanoyl-[acp] + NADPH + H+ (R04566, EC 2.3.1.85). Catalysed by fatty acid synthase, animal type: 110830700, 110834624, 110834625, FASN1, 110837190, 110841318.
Step 23: (3R)-3-Hydroxytetradecanoyl-[acyl-carrier protein] => trans-Tetradec-2-enoyl-[acp]. (3R)-3-Hydroxytetradecanoyl-[acyl-carrier protein] <=> trans-Tetradec-2-enoyl-[acp] + H2O (R04568, EC 2.3.1.85, 4.2.1.-). Catalysed by fatty acid synthase, animal type: 110830700, 110834624, 110834625, FASN1, 110837190, 110841318; 3-hydroxyacyl-thioester dehydratase, animal type: 110838928.
Step 24: trans-Tetradec-2-enoyl-[acp] => Tetradecanoyl-[acp]. Tetradecanoyl-[acp] + NADP+ <=> trans-Tetradec-2-enoyl-[acp] + NADPH + H+ (R04967, EC 2.3.1.85, 1.3.1.-). Catalysed by fatty acid synthase, animal type: 110830700, 110834624, 110834625, FASN1, 110837190, 110841318; mitochondrial enoyl-[acyl-carrier protein] reductase / trans-2-enoyl-CoA reductase: 110829748.
Step 25: Tetradecanoyl-[acp] + Malonyl-[acyl-carrier protein] => 3-Oxohexadecanoyl-[acp]. Tetradecanoyl-[acp] + Malonyl-[acyl-carrier protein] <=> 3-Oxohexadecanoyl-[acp] + CO2 + Acyl-carrier protein (R04968, EC 2.3.1.179, 2.3.1.85). Catalysed by fatty acid synthase, animal type: 110830700, 110834624, 110834625, FASN1, 110837190, 110841318; 3-oxoacyl-[acyl-carrier-protein] synthase II: 110834633, 110838514.
Step 26: 3-Oxohexadecanoyl-[acp] => (3R)-3-Hydroxypalmitoyl-[acyl-carrier protein]. (3R)-3-Hydroxypalmitoyl-[acyl-carrier protein] + NADP+ <=> 3-Oxohexadecanoyl-[acp] + NADPH + H+ (R04543, EC 2.3.1.85). Catalysed by fatty acid synthase, animal type: 110830700, 110834624, 110834625, FASN1, 110837190, 110841318.
Step 27: (3R)-3-Hydroxypalmitoyl-[acyl-carrier protein] => trans-Hexadec-2-enoyl-[acp]. (3R)-3-Hydroxypalmitoyl-[acyl-carrier protein] <=> trans-Hexadec-2-enoyl-[acp] + H2O (R04544, EC 2.3.1.85, 4.2.1.-). Catalysed by fatty acid synthase, animal type: 110830700, 110834624, 110834625, FASN1, 110837190, 110841318; 3-hydroxyacyl-thioester dehydratase, animal type: 110838928.
Step 28: trans-Hexadec-2-enoyl-[acp] => Hexadecanoyl-[acp]. Hexadecanoyl-[acp] + NADP+ <=> trans-Hexadec-2-enoyl-[acp] + NADPH + H+ (R04970, EC 2.3.1.85, 1.3.1.-). Catalysed by fatty acid synthase, animal type: 110830700, 110834624, 110834625, FASN1, 110837190, 110841318; mitochondrial enoyl-[acyl-carrier protein] reductase / trans-2-enoyl-CoA reductase: 110829748.

## beta-Oxidation (module M00087, complete in this genome)
Step 1: Palmitoyl-CoA => trans-Hexadec-2-enoyl-CoA. Palmitoyl-CoA + FAD <=> trans-Hexadec-2-enoyl-CoA + FADH2 (R01279, EC 1.3.3.6, 1.3.8.7, 1.3.8.9). Catalysed by acyl-CoA oxidase: 110831211, ACOX1 (110835484), 110835494, 110838777; acyl-CoA dehydrogenase: 110836656, 110838223; very long chain acyl-CoA dehydrogenase: Acadvl (110832869).
Step 2: trans-Hexadec-2-enoyl-CoA <=> (S)-3-Hydroxyhexadecanoyl-CoA. (S)-3-Hydroxyhexadecanoyl-CoA <=> trans-Hexadec-2-enoyl-CoA + H2O (R04738, EC 4.2.1.17). Catalysed by enoyl-CoA hydratase: Echs1 (110826630); enoyl-CoA hydratase / long-chain 3-hydroxyacyl-CoA dehydrogenase: Mtpalpha (110827146).
Step 3: (S)-3-Hydroxyhexadecanoyl-CoA <=> 3-Oxopalmitoyl-CoA. (S)-3-Hydroxyhexadecanoyl-CoA + NAD+ <=> 3-Oxopalmitoyl-CoA + NADH + H+ (R04737, EC 1.1.1.211, 1.1.1.35). Catalysed by 3-hydroxyacyl-CoA dehydrogenase: 110831040; enoyl-CoA hydratase / long-chain 3-hydroxyacyl-CoA dehydrogenase: Mtpalpha.
Step 4: 3-Oxopalmitoyl-CoA <=> Tetradecanoyl-CoA + Acetyl-CoA. Tetradecanoyl-CoA + Acetyl-CoA <=> CoA + 3-Oxopalmitoyl-CoA (R03991, EC 2.3.1.16). Catalysed by acetyl-CoA acyltransferase 2: yip2 (110827383); acetyl-CoA acyltransferase: Mtpbeta (110828001).
Step 5: Tetradecanoyl-CoA => trans-Tetradec-2-enoyl-CoA. Tetradecanoyl-CoA + FAD <=> trans-Tetradec-2-enoyl-CoA + FADH2 (R03990, EC 1.3.3.6, 1.3.8.7, 1.3.8.9). Catalysed by acyl-CoA oxidase: 110831211, ACOX1, 110835494, 110838777; acyl-CoA dehydrogenase: 110836656, 110838223; very long chain acyl-CoA dehydrogenase: Acadvl.
Step 6: trans-Tetradec-2-enoyl-CoA <=> (S)-3-Hydroxytetradecanoyl-CoA. (S)-3-Hydroxytetradecanoyl-CoA <=> trans-Tetradec-2-enoyl-CoA + H2O (R04740, EC 4.2.1.17). Catalysed by enoyl-CoA hydratase: Echs1; enoyl-CoA hydratase / long-chain 3-hydroxyacyl-CoA dehydrogenase: Mtpalpha.
Step 7: (S)-3-Hydroxytetradecanoyl-CoA <=> 3-Oxotetradecanoyl-CoA. (S)-3-Hydroxytetradecanoyl-CoA + NAD+ <=> 3-Oxotetradecanoyl-CoA + NADH (R04739, EC 1.1.1.211, 1.1.1.35). Catalysed by 3-hydroxyacyl-CoA dehydrogenase: 110831040; enoyl-CoA hydratase / long-chain 3-hydroxyacyl-CoA dehydrogenase: Mtpalpha.
Step 8: 3-Oxotetradecanoyl-CoA <=> Lauroyl-CoA + Acetyl-CoA. Lauroyl-CoA + Acetyl-CoA <=> CoA + 3-Oxotetradecanoyl-CoA (R03858, EC 2.3.1.16). Catalysed by acetyl-CoA acyltransferase 2: yip2; acetyl-CoA acyltransferase: Mtpbeta.
Step 9: Lauroyl-CoA => 2-trans-Dodecenoyl-CoA. Lauroyl-CoA + FAD <=> 2-trans-Dodecenoyl-CoA + FADH2 (R03857, EC 1.3.3.6, 1.3.8.7). Catalysed by acyl-CoA oxidase: 110831211, ACOX1, 110835494, 110838777; acyl-CoA dehydrogenase: 110836656, 110838223.
Step 10: 2-trans-Dodecenoyl-CoA <=> (S)-3-Hydroxydodecanoyl-CoA. (S)-3-Hydroxydodecanoyl-CoA <=> 2-trans-Dodecenoyl-CoA + H2O (R04170, EC 4.2.1.17). Catalysed by enoyl-CoA hydratase: Echs1; enoyl-CoA hydratase / long-chain 3-hydroxyacyl-CoA dehydrogenase: Mtpalpha.
Step 11: (S)-3-Hydroxydodecanoyl-CoA <=> 3-Oxododecanoyl-CoA. (S)-3-Hydroxydodecanoyl-CoA + NAD+ <=> 3-Oxododecanoyl-CoA + NADH + H+ (R04741, EC 1.1.1.211, 1.1.1.35). Catalysed by 3-hydroxyacyl-CoA dehydrogenase: 110831040; enoyl-CoA hydratase / long-chain 3-hydroxyacyl-CoA dehydrogenase: Mtpalpha.
Step 12: 3-Oxododecanoyl-CoA <=> Decanoyl-CoA + Acetyl-CoA. Decanoyl-CoA + Acetyl-CoA <=> CoA + 3-Oxododecanoyl-CoA (R04742, EC 2.3.1.16). Catalysed by acetyl-CoA acyltransferase 2: yip2; acetyl-CoA acyltransferase: Mtpbeta.
Step 13: Decanoyl-CoA => trans-Dec-2-enoyl-CoA. Decanoyl-CoA + FAD <=> trans-Dec-2-enoyl-CoA + FADH2 (R04754, EC 1.3.3.6, 1.3.8.7). Catalysed by acyl-CoA oxidase: 110831211, ACOX1, 110835494, 110838777; acyl-CoA dehydrogenase: 110836656, 110838223.
Step 14: trans-Dec-2-enoyl-CoA <=> (S)-Hydroxydecanoyl-CoA. (S)-Hydroxydecanoyl-CoA <=> trans-Dec-2-enoyl-CoA + H2O (R04744, EC 4.2.1.17). Catalysed by enoyl-CoA hydratase: Echs1; enoyl-CoA hydratase / long-chain 3-hydroxyacyl-CoA dehydrogenase: Mtpalpha.
Step 15: (S)-Hydroxydecanoyl-CoA <=> 3-Oxodecanoyl-CoA. (S)-Hydroxydecanoyl-CoA + NAD+ <=> 3-Oxodecanoyl-CoA + NADH + H+ (R04743, EC 1.1.1.211, 1.1.1.35). Catalysed by 3-hydroxyacyl-CoA dehydrogenase: 110831040; enoyl-CoA hydratase / long-chain 3-hydroxyacyl-CoA dehydrogenase: Mtpalpha.
Step 16: 3-Oxodecanoyl-CoA <=> Octanoyl-CoA + Acetyl-CoA. Octanoyl-CoA + Acetyl-CoA <=> CoA + 3-Oxodecanoyl-CoA (R03778, EC 2.3.1.16). Catalysed by acetyl-CoA acyltransferase 2: yip2; acetyl-CoA acyltransferase: Mtpbeta.
Step 17: Octanoyl-CoA => trans-Oct-2-enoyl-CoA. Octanoyl-CoA + FAD <=> trans-Oct-2-enoyl-CoA + FADH2 (R03777, EC 1.3.3.6, 1.3.8.7). Catalysed by acyl-CoA oxidase: 110831211, ACOX1, 110835494, 110838777; acyl-CoA dehydrogenase: 110836656, 110838223.
Step 18: trans-Oct-2-enoyl-CoA <=> (S)-3-Hydroxyoctanoyl-CoA. (S)-3-Hydroxyoctanoyl-CoA <=> trans-Oct-2-enoyl-CoA + H2O (R04746, EC 4.2.1.17). Catalysed by enoyl-CoA hydratase: Echs1; enoyl-CoA hydratase / long-chain 3-hydroxyacyl-CoA dehydrogenase: Mtpalpha.
Step 19: (S)-3-Hydroxyoctanoyl-CoA <=> 3-Oxooctanoyl-CoA. (S)-3-Hydroxyoctanoyl-CoA + NAD+ <=> 3-Oxooctanoyl-CoA + NADH + H+ (R04745, EC 1.1.1.211, 1.1.1.35). Catalysed by 3-hydroxyacyl-CoA dehydrogenase: 110831040; enoyl-CoA hydratase / long-chain 3-hydroxyacyl-CoA dehydrogenase: Mtpalpha.
Step 20: 3-Oxooctanoyl-CoA <=> Hexanoyl-CoA + Acetyl-CoA. Hexanoyl-CoA + Acetyl-CoA <=> CoA + 3-Oxooctanoyl-CoA (R04747, EC 2.3.1.16). Catalysed by acetyl-CoA acyltransferase 2: yip2; acetyl-CoA acyltransferase: Mtpbeta.
Step 21: Hexanoyl-CoA => trans-Hex-2-enoyl-CoA. Hexanoyl-CoA + FAD <=> trans-Hex-2-enoyl-CoA + FADH2 (R04751, EC 1.3.3.6, 1.3.8.1, 1.3.8.5, 1.3.8.7). Catalysed by acyl-CoA oxidase: 110831211, ACOX1, 110835494, 110838777; butyryl-CoA dehydrogenase: Arc42 (110829314), 110839940; acyl-CoA dehydrogenase: 110836656, 110838223; short-chain 2-methylacyl-CoA dehydrogenase: 110839588.
Step 22: trans-Hex-2-enoyl-CoA <=> (S)-Hydroxyhexanoyl-CoA. (S)-Hydroxyhexanoyl-CoA <=> trans-Hex-2-enoyl-CoA + H2O (R04749, EC 4.2.1.17). Catalysed by enoyl-CoA hydratase: Echs1; enoyl-CoA hydratase / long-chain 3-hydroxyacyl-CoA dehydrogenase: Mtpalpha.
Step 23: (S)-Hydroxyhexanoyl-CoA <=> 3-Oxohexanoyl-CoA. (S)-Hydroxyhexanoyl-CoA + NAD+ <=> 3-Oxohexanoyl-CoA + NADH + H+ (R04748, EC 1.1.1.211, 1.1.1.35). Catalysed by 3-hydroxyacyl-CoA dehydrogenase: 110831040; enoyl-CoA hydratase / long-chain 3-hydroxyacyl-CoA dehydrogenase: Mtpalpha.
Step 24: 3-Oxohexanoyl-CoA <=> Butanoyl-CoA + Acetyl-CoA. Acetyl-CoA + Butanoyl-CoA <=> CoA + 3-Oxohexanoyl-CoA (R01177, EC 2.3.1.16, 2.3.1.9). Catalysed by acetyl-CoA C-acetyltransferase: Acat2 (110835962), Acat1 (110838937); acetyl-CoA acyltransferase 2: yip2; acetyl-CoA acyltransferase: Mtpbeta.
Step 25: Butanoyl-CoA <=> Crotonoyl-CoA. Butanoyl-CoA + FAD <=> FADH2 + Crotonoyl-CoA (R01175, EC 1.3.3.6, 1.3.8.1, 1.3.8.7). Catalysed by acyl-CoA oxidase: 110831211, ACOX1, 110835494, 110838777; butyryl-CoA dehydrogenase: Arc42, 110839940; acyl-CoA dehydrogenase: 110836656, 110838223; short-chain 2-methylacyl-CoA dehydrogenase: 110839588.
Step 26: Crotonoyl-CoA <=> (S)-3-Hydroxybutanoyl-CoA. (S)-3-Hydroxybutanoyl-CoA <=> Crotonoyl-CoA + H2O (R03026, EC 4.2.1.17). Catalysed by enoyl-CoA hydratase: Echs1; enoyl-CoA hydratase / long-chain 3-hydroxyacyl-CoA dehydrogenase: Mtpalpha.
Step 27: (S)-3-Hydroxybutanoyl-CoA <=> Acetoacetyl-CoA. (S)-3-Hydroxybutanoyl-CoA + NAD+ <=> Acetoacetyl-CoA + NADH + H+ (R01975, EC 1.1.1.35). Catalysed by 3-hydroxyacyl-CoA dehydrogenase: 110831040.
Step 28: Acetoacetyl-CoA <=> Acetyl-CoA. 2 Acetyl-CoA <=> CoA + Acetoacetyl-CoA (R00238, EC 2.3.1.16, 2.3.1.9). Catalysed by acetyl-CoA C-acetyltransferase: Acat2, Acat1; acetyl-CoA acyltransferase 2: yip2; acetyl-CoA acyltransferase: Mtpbeta.

## Fatty acid elongation in mitochondria (module M00085, complete in this genome)
Step 1: Acyl-CoA + Acetyl-CoA => 3-Oxoacyl-CoA. Acyl-CoA + Acetyl-CoA <=> CoA + 3-Oxoacyl-CoA (R00391, EC 2.3.1.16). Catalysed by acetyl-CoA acyltransferase 2: yip2; acetyl-CoA acyltransferase: Mtpbeta.
Step 2: 3-Oxoacyl-CoA => (3S)-3-Hydroxyacyl-CoA. (3S)-3-Hydroxyacyl-CoA + NAD+ <=> 3-Oxoacyl-CoA + NADH + H+ (R01778, EC 1.1.1.211, 1.1.1.35). Catalysed by 3-hydroxyacyl-CoA dehydrogenase: 110831040; enoyl-CoA hydratase / long-chain 3-hydroxyacyl-CoA dehydrogenase: Mtpalpha.
Step 3: (3S)-3-Hydroxyacyl-CoA => trans-2,3-Dehydroacyl-CoA. (3S)-3-Hydroxyacyl-CoA <=> trans-2,3-Dehydroacyl-CoA + H2O (R02685, EC 4.2.1.17). Catalysed by enoyl-CoA hydratase: Echs1; enoyl-CoA hydratase / long-chain 3-hydroxyacyl-CoA dehydrogenase: Mtpalpha.
Step 4: trans-2,3-Dehydroacyl-CoA => Acyl-CoA. Acyl-CoA + NADP+ <=> trans-2,3-Dehydroacyl-CoA + NADPH + H+ (R07162, EC 1.3.1.38). Catalysed by mitochondrial enoyl-[acyl-carrier protein] reductase / trans-2-enoyl-CoA reductase: 110829748.
Step 5: From the substrate of step 1: Butanoyl-CoA + Acetyl-CoA <=> 3-Oxohexanoyl-CoA. Reaction R01177 (Acat2, Acat1, yip2, Mtpbeta), as in step 24 of module M00087.
Step 6: 3-Oxohexanoyl-CoA <=> (S)-Hydroxyhexanoyl-CoA. Reaction R04748 (110831040, Mtpalpha), as in step 23 of module M00087.
Step 7: (S)-Hydroxyhexanoyl-CoA <=> trans-Hex-2-enoyl-CoA. Reaction R04749 (Echs1, Mtpalpha), as in step 22 of module M00087.
Step 8: trans-Hex-2-enoyl-CoA => Hexanoyl-CoA. trans-Hex-2-enoyl-CoA + NADPH + H+ <=> Hexanoyl-CoA + NADP+ (R06985, EC 1.3.1.38). Catalysed by mitochondrial enoyl-[acyl-carrier protein] reductase / trans-2-enoyl-CoA reductase: 110829748.
Step 9: Hexanoyl-CoA + Acetyl-CoA <=> 3-Oxooctanoyl-CoA. Reaction R04747 (yip2, Mtpbeta), as in step 20 of module M00087.
Step 10: 3-Oxooctanoyl-CoA <=> (S)-3-Hydroxyoctanoyl-CoA. Reaction R04745 (110831040, Mtpalpha), as in step 19 of module M00087.
Step 11: (S)-3-Hydroxyoctanoyl-CoA <=> trans-Oct-2-enoyl-CoA. Reaction R04746 (Echs1, Mtpalpha), as in step 18 of module M00087.
Step 12: trans-Oct-2-enoyl-CoA => Octanoyl-CoA. Octanoyl-CoA + NADP+ <=> trans-Oct-2-enoyl-CoA + NADPH + H+ (R03776, EC 1.3.1.38). Catalysed by mitochondrial enoyl-[acyl-carrier protein] reductase / trans-2-enoyl-CoA reductase: 110829748.
Step 13: Octanoyl-CoA + Acetyl-CoA <=> 3-Oxodecanoyl-CoA. Reaction R03778 (yip2, Mtpbeta), as in step 16 of module M00087.
Step 14: 3-Oxodecanoyl-CoA <=> (S)-Hydroxydecanoyl-CoA. Reaction R04743 (110831040, Mtpalpha), as in step 15 of module M00087.
Step 15: (S)-Hydroxydecanoyl-CoA <=> trans-Dec-2-enoyl-CoA. Reaction R04744 (Echs1, Mtpalpha), as in step 14 of module M00087.
Step 16: trans-Dec-2-enoyl-CoA => Decanoyl-CoA. Decanoyl-CoA + NADP+ <=> trans-Dec-2-enoyl-CoA + NADPH + H+ (R04753, EC 1.3.1.38). Catalysed by mitochondrial enoyl-[acyl-carrier protein] reductase / trans-2-enoyl-CoA reductase: 110829748.
Step 17: Decanoyl-CoA + Acetyl-CoA <=> 3-Oxododecanoyl-CoA. Reaction R04742 (yip2, Mtpbeta), as in step 12 of module M00087.
Step 18: 3-Oxododecanoyl-CoA <=> (S)-3-Hydroxydodecanoyl-CoA. Reaction R04741 (110831040, Mtpalpha), as in step 11 of module M00087.
Step 19: (S)-3-Hydroxydodecanoyl-CoA <=> 2-trans-Dodecenoyl-CoA. Reaction R04170 (Echs1, Mtpalpha), as in step 10 of module M00087.
Step 20: 2-trans-Dodecenoyl-CoA => Lauroyl-CoA. Lauroyl-CoA + NADP+ <=> 2-trans-Dodecenoyl-CoA + NADPH + H+ (R03856, EC 1.3.1.38). Catalysed by mitochondrial enoyl-[acyl-carrier protein] reductase / trans-2-enoyl-CoA reductase: 110829748.
Step 21: Lauroyl-CoA + Acetyl-CoA <=> 3-Oxotetradecanoyl-CoA. Reaction R03858 (yip2, Mtpbeta), as in step 8 of module M00087.
Step 22: 3-Oxotetradecanoyl-CoA <=> (S)-3-Hydroxytetradecanoyl-CoA. Reaction R04739 (110831040, Mtpalpha), as in step 7 of module M00087.
Step 23: (S)-3-Hydroxytetradecanoyl-CoA <=> trans-Tetradec-2-enoyl-CoA. Reaction R04740 (Echs1, Mtpalpha), as in step 6 of module M00087.
Step 24: trans-Tetradec-2-enoyl-CoA => Tetradecanoyl-CoA. Tetradecanoyl-CoA + NADP+ <=> trans-Tetradec-2-enoyl-CoA + NADPH + H+ (R03989, EC 1.3.1.38). Catalysed by mitochondrial enoyl-[acyl-carrier protein] reductase / trans-2-enoyl-CoA reductase: 110829748.
Step 25: Tetradecanoyl-CoA + Acetyl-CoA <=> 3-Oxopalmitoyl-CoA. Reaction R03991 (yip2, Mtpbeta), as in step 4 of module M00087.
Step 26: 3-Oxopalmitoyl-CoA <=> (S)-3-Hydroxyhexadecanoyl-CoA. Reaction R04737 (110831040, Mtpalpha), as in step 3 of module M00087.
Step 27: (S)-3-Hydroxyhexadecanoyl-CoA <=> trans-Hexadec-2-enoyl-CoA. Reaction R04738 (Echs1, Mtpalpha), as in step 2 of module M00087.
Step 28: trans-Hexadec-2-enoyl-CoA => Palmitoyl-CoA. Palmitoyl-CoA + NADP+ <=> trans-Hexadec-2-enoyl-CoA + NADPH + H+ (R01278, EC 1.3.1.38). Catalysed by mitochondrial enoyl-[acyl-carrier protein] reductase / trans-2-enoyl-CoA reductase: 110829748.

## Fatty acid biosynthesis, initiation (module M00082, complete in this genome)
Step 1: Acetyl-CoA => Malonyl-CoA. ATP + Acetyl-CoA + HCO3- <=> ADP + Orthophosphate + Malonyl-CoA (R00742, EC 6.4.1.2). Catalysed by acetyl-CoA carboxylase / biotin carboxylase 1: ACC (110832505).
Step 2: Malonyl-CoA => Malonyl-[acyl-carrier protein]. Malonyl-CoA + Acyl-carrier protein <=> CoA + Malonyl-[acyl-carrier protein] (R01626, EC 2.3.1.39, 2.3.1.85). Catalysed by [acyl-carrier-protein] S-malonyltransferase: beg (110840907); fatty acid synthase, animal type: 110830700, 110834624, 110834625, FASN1, 110837190, 110841318.
Step 3: From the substrate of step 1: Acetyl-CoA => Acetyl-[acyl-carrier protein]. Acetyl-CoA + Acyl-carrier protein <=> CoA + Acetyl-[acyl-carrier protein] (R01624, EC 2.3.1.85). Catalysed by fatty acid synthase, animal type: 110830700, 110834624, 110834625, FASN1, 110837190, 110841318.
Step 4: Acetyl-[acyl-carrier protein] + Malonyl-[acyl-carrier protein] => Acetoacetyl-[acp]. Reaction R04355 (110830700, 110834624, 110834625, FASN1, 110837190, 110841318, 110834633, 110838514), as in step 1 of module M00083.

## beta-Oxidation, peroxisome, VLCFA (module M00861, partly present)
Step 1: (6Z,9Z,12Z,15Z,18Z,21Z)-Tetracosahexaenoyl-CoA => (2E,6Z,9Z,12Z,15Z,18Z,21Z)-Tetracosaheptaenoyl-CoA. (6Z,9Z,12Z,15Z,18Z,21Z)-Tetracosahexaenoyl-CoA + Oxygen <=> (2E,6Z,9Z,12Z,15Z,18Z,21Z)-Tetracosaheptaenoyl-CoA + Hydrogen peroxide (R07934, EC 1.3.3.6). Catalysed by acyl-CoA oxidase: 110831211, ACOX1, 110835494, 110838777.
Step 2: (2E,6Z,9Z,12Z,15Z,18Z,21Z)-Tetracosaheptaenoyl-CoA => (3R,6Z,9Z,12Z,15Z,18Z,21Z)-3-Hydroxytetracosahexaenoyl-CoA. Reaction R07935. No gene is listed for this step.
Step 3: (3R,6Z,9Z,12Z,15Z,18Z,21Z)-3-Hydroxytetracosahexaenoyl-CoA => (6Z,9Z,12Z,15Z,18Z,21Z)-3-Oxotetracosahexaenoyl-CoA. Reaction R07936. No gene is listed for this step.
Step 4: (6Z,9Z,12Z,15Z,18Z,21Z)-3-Oxotetracosahexaenoyl-CoA => (4Z,7Z,10Z,13Z,16Z,19Z)-Docosahexaenoyl-CoA. (4Z,7Z,10Z,13Z,16Z,19Z)-Docosahexaenoyl-CoA + Acetyl-CoA <=> CoA + (6Z,9Z,12Z,15Z,18Z,21Z)-3-Oxotetracosahexaenoyl-CoA (R07937, EC 2.3.1.176). Catalysed by sterol carrier protein 2: 110831910.
Step 5: New starting compound: (6Z,9Z,12Z,15Z,18Z)-Tetracosapentaenoyl-CoA => (2E,6Z,9Z,12Z,15Z,18Z)-Tetracosahexaenoyl-CoA. (6Z,9Z,12Z,15Z,18Z)-Tetracosapentaenoyl-CoA + Oxygen <=> (2E,6Z,9Z,12Z,15Z,18Z)-Tetracosahexaenoyl-CoA + Hydrogen peroxide (R07950, EC 1.3.3.6). Catalysed by acyl-CoA oxidase: 110831211, ACOX1, 110835494, 110838777.
Step 6: (2E,6Z,9Z,12Z,15Z,18Z)-Tetracosahexaenoyl-CoA => (3R,6Z,9Z,12Z,15Z,18Z)-3-Hydroxytetracosapentaenoyl-CoA. Reaction R07951. No gene is listed for this step.
Step 7: (3R,6Z,9Z,12Z,15Z,18Z)-3-Hydroxytetracosapentaenoyl-CoA => (6Z,9Z,12Z,15Z,18Z)-3-Oxotetracosapentaenoyl-CoA. Reaction R07952. No gene is listed for this step.
Step 8: (6Z,9Z,12Z,15Z,18Z)-3-Oxotetracosapentaenoyl-CoA => (4Z,7Z,10Z,13Z,16Z)-Docosapentaenoyl-CoA. (4Z,7Z,10Z,13Z,16Z)-Docosapentaenoyl-CoA + Acetyl-CoA <=> CoA + (6Z,9Z,12Z,15Z,18Z)-3-Oxotetracosapentaenoyl-CoA (R07953, EC 2.3.1.176). Catalysed by sterol carrier protein 2: 110831910.

## Further reactions
  Hexadecanoic acid => Palmitoyl-CoA. ATP + Hexadecanoic acid + CoA <=> AMP + Palmitoyl-CoA + Diphosphate (R01280, EC 6.2.1.3). Catalysed by long-chain-fatty-acid---CoA ligase: 110830156, Acsl (110837472); long-chain-fatty-acid---CoA ligase: bgm (110841258).
  Hexadecanoyl-[acp] => Hexadecanoic acid. Hexadecanoyl-[acp] + H2O <=> Acyl-carrier protein + Hexadecanoic acid (R01706, EC 2.3.1.85). Catalysed by fatty acid synthase, animal type: 110830700, 110834624, 110834625, FASN1, 110837190, 110841318.
  Hexadecanoyl-[acp] => 3-Oxostearoyl-[acp]. Hexadecanoyl-[acp] + Malonyl-[acyl-carrier protein] <=> 3-Oxostearoyl-[acp] + Acyl-carrier protein + CO2 (R07762, EC 2.3.1.179, 2.3.1.199). Catalysed by 3-oxoacyl-[acyl-carrier-protein] synthase II: 110834633, 110838514; elongation of very long chain fatty acids protein 6: Baldspot (110837295).
  Palmitoyl-CoA => Hexadecanoic acid. Palmitoyl-CoA + H2O <=> CoA + Hexadecanoic acid (R01274, EC 3.1.2.22). Catalysed by palmitoyl-protein thioesterase: Ppt2 (110827150), Ppt1 (110828305).
  Palmitoyl-CoA => 3-Oxostearoyl-CoA. Malonyl-CoA + Palmitoyl-CoA <=> 3-Oxostearoyl-CoA + CoA + CO2 (R07758, EC 2.3.1.199). Catalysed by elongation of very long chain fatty acids protein 6: Baldspot.
  3-Oxostearoyl-CoA => 3-Hydroxyoctadecanoyl-CoA. 3-Oxostearoyl-CoA + NADPH + H+ <=> 3-Hydroxyoctadecanoyl-CoA + NADP+ (R07759, EC 1.1.1.330). Catalysed by 17beta-estradiol 17-dehydrogenase / very-long-chain 3-oxoacyl-CoA reductase: 110831156, spidey (110833461).
  3-Hydroxyoctadecanoyl-CoA => (2E)-Octadecenoyl-CoA. 3-Hydroxyoctadecanoyl-CoA <=> (2E)-Octadecenoyl-CoA + H2O (R07760, EC 4.2.1.134). Catalysed by very-long-chain (3R)-3-hydroxyacyl-CoA dehydratase: Hacd1 (110832233), Hacd2 (110832923).
  (2E)-Octadecenoyl-CoA => Stearoyl-CoA. (2E)-Octadecenoyl-CoA + NADPH + H+ <=> Stearoyl-CoA + NADP+ (R07761, EC 1.3.1.93). Catalysed by very-long-chain enoyl-CoA reductase: Sc2 (110835131).
  Links Stearoyl-CoA and Oleoyl-CoA. Stearoyl-CoA + 2 Ferrocytochrome b5 + Oxygen + 2 H+ <=> Oleoyl-CoA + 2 Ferricytochrome b5 + 2 H2O (R02222, EC 1.14.19.1). Catalysed by stearoyl-CoA desaturase (Delta-9 desaturase): 110830713, 110830715, 110831911, 110831938, 110833077, 110838383, 110838478, Desat1 (110839306), 110839309, 110840403.
  L-Palmitoylcarnitine => Palmitoyl-CoA. Palmitoyl-CoA + L-Carnitine <=> CoA + L-Palmitoylcarnitine (R01923, EC 2.3.1.21). Catalysed by carnitine O-palmitoyltransferase 1, liver isoform: whd (110828915); carnitine O-palmitoyltransferase 2: CPT2 (110833009).
  Malonate => Malonyl-CoA. ATP + Malonate + CoA <=> AMP + Diphosphate + Malonyl-CoA (R12300, EC 6.2.1.76, 6.2.1.-). Catalysed by malonyl-CoA/methylmalonyl-CoA synthetase: Acsf3 (110829175).

## Other genes on the map
  110829077: elongation of very long chain fatty acids protein AAEL008004-like [K10247; EC 2.3.1.199]
  110840435: elongation of very long chain fatty acids protein 1-like [K10247; EC 2.3.1.199]
  110826459: elongation of very long chain fatty acids protein 4-like isoform X1 [K10249; EC 2.3.1.199]
  110829941: elongation of very long chain fatty acids protein AAEL008004-like [K10250; EC 2.3.1.199]
  110829959: elongation of very long chain fatty acids protein AAEL008004 isoform X1 [K10250; EC 2.3.1.199]
  sit (110829969): elongation of very long chain fatty acids protein AAEL008004 isoform X1 [K10250; EC 2.3.1.199]
  110829970: elongation of very long chain fatty acids protein AAEL008004-like [K10250; EC 2.3.1.199]
  110836531: elongation of very long chain fatty acids protein AAEL008004-like [K10250; EC 2.3.1.199]
  110840431: elongation of very long chain fatty acids protein AAEL008004-like [K10250; EC 2.3.1.199]
  110840434: elongation of very long chain fatty acids protein 7-like isoform X1 [K10250; EC 2.3.1.199]
  110831560: estradiol 17-beta-dehydrogenase 8 isoform X1 [K13370; EC 1.1.1.62, 1.1.1.239]

## Modules complete in this genome
  beta-Oxidation, acyl-CoA synthesis (M00086)
  Fatty acid elongation in endoplasmic reticulum (M00415)
  Fatty acid biosynthesis, initiation (M00082)
  Fatty acid biosynthesis, elongation (M00083)
  Fatty acid elongation in mitochondria (M00085)
  beta-Oxidation (M00087)
